One subsystem of EMBL GEMs Clostridium symbiosum WAL 14163, a genome-scale metabolic model of Clostridium symbiosum WAL 14163: 41 reactions and 18 genes.
The model file names no subsystems; reactions are grouped by the subsystem or pathway that their identifiers have in BiGG, VMH, KEGG or MetaCyc, so a group may be only a fragment of its pathway.

- 3-Oxododecanoyl-CoA + Coenzyme A → Acetyl-CoA + Decanoyl-CoA (n-C10:0CoA) in the cytosol. Acetyl-CoA C-acyltransferase (decanoyl-CoA) (r) (EC 2.3.1.9), encoded by WP_003498172.1.
- 2 Acetyl-CoA ⇌ Acetoacetyl-CoA + Coenzyme A in the cytosol. Acetyl-CoA C-acetyltransferase (EC 2.3.1.9), encoded by WP_003498172.1 or WP_003502782.1.
- Acetoacetyl-CoA + H+ + Nicotinamide adenine dinucleotide - reduced ⇌ (S)-3-Hydroxybutanoyl-CoA + Nicotinamide adenine dinucleotide in the cytosol. 3-hydroxyacyl-CoA dehydrogenase (acetoacetyl-CoA) (EC 1.1.1.35), encoded by WP_003498170.1 or QMP28_RS02880 [WP_003502786_1].
- (S)-3-Hydroxybutanoyl-CoA ⇌ Crotonoyl-CoA + H2O in the cytosol. 3-hydroxyacyl-CoA dehydratase (3-hydroxybutanoyl-CoA) (EC 4.2.1.55), encoded by WP_003497637.1 or WP_003502772.1 or WP_003504631.1.
- Butanoyl-CoA + Flavin adenine dinucleotide oxidized ⇌ Crotonoyl-CoA + Flavin adenine dinucleotide reduced in the cytosol. Acyl-CoA dehydrogenase (butanoyl-CoA) (EC 1.3.99.3), encoded by WP_003501471.1 or QMP28_RS03935 [WP_003505191_1].
- Acetyl-CoA + Butanoyl-CoA ⇌ 3-Oxohexanoyl-CoA + Coenzyme A in the cytosol. Acetyl-CoA C-acyltransferase (butanoyl-CoA) (r) (EC 2.3.1.9), encoded by WP_003498172.1.
- 3-Oxohexanoyl-CoA + H+ + Nicotinamide adenine dinucleotide - reduced ⇌ (S)-3-Hydroxyhexanoyl-CoA + Nicotinamide adenine dinucleotide in the cytosol. 3-hydroxyacyl-CoA dehydrogenase (3-oxohexanoyl-CoA) (EC 1.1.1.35), encoded by WP_003498170.1 or QMP28_RS02880 [WP_003502786_1].
- (S)-3-Hydroxyhexanoyl-CoA ⇌ H2O + Trans-Hex-2-enoyl-CoA in the cytosol. 3-hydroxyacyl-CoA dehydratase (3-hydroxyhexanoyl-CoA) (EC 4.2.1.74), encoded by WP_003497637.1 or WP_003502772.1 or WP_003504631.1 or QMP28_RS22405 [WP_044911157_1].
- Flavin adenine dinucleotide oxidized + Hexanoyl-CoA (n-C6:0CoA) ⇌ Flavin adenine dinucleotide reduced + Trans-Hex-2-enoyl-CoA in the cytosol. Acyl-CoA dehydrogenase (hexanoyl-CoA) (EC 1.3.99.3), encoded by WP_003501471.1 or QMP28_RS03935 [WP_003505191_1].
- Acetyl-CoA + Hexanoyl-CoA (n-C6:0CoA) ⇌ 3-Oxooctanoyl-CoA + Coenzyme A in the cytosol. Acetyl-CoA C-acyltransferase (hexanoyl-CoA) (r) (EC 2.3.1.9), encoded by WP_003498172.1.
- 3-Oxooctanoyl-CoA + H+ + Nicotinamide adenine dinucleotide - reduced ⇌ (S)-3-Hydroxyoctanoyl-CoA + Nicotinamide adenine dinucleotide in the cytosol. 3-hydroxyacyl-CoA dehydrogenase (3-oxooctanoyl-CoA) (EC 1.1.1.35), encoded by WP_003498170.1 or QMP28_RS02880 [WP_003502786_1].
- (S)-3-Hydroxyoctanoyl-CoA ⇌ H2O + Trans-Oct-2-enoyl-CoA in the cytosol. 3-hydroxyacyl-CoA dehydratase (3-hydroxyoctanoyl-CoA) (EC 4.2.1.74), encoded by WP_003497637.1 or WP_003502772.1 or WP_003504631.1 or QMP28_RS22405 [WP_044911157_1].
- Flavin adenine dinucleotide oxidized + Octanoyl-CoA (n-C8:0CoA) ⇌ Flavin adenine dinucleotide reduced + Trans-Oct-2-enoyl-CoA in the cytosol. Acyl-CoA dehydrogenase (octanoyl-CoA) (EC 1.3.99.3), encoded by WP_003501471.1.
- Acetyl-CoA + Octanoyl-CoA (n-C8:0CoA) ⇌ 3-Oxodecanoyl-CoA + Coenzyme A in the cytosol. Acetyl-CoA C-acyltransferase (octanoyl-CoA) (r) (EC 2.3.1.9), encoded by WP_003498172.1.
- 3-Oxodecanoyl-CoA + H+ + Nicotinamide adenine dinucleotide - reduced ⇌ (S)-3-Hydroxydecanoyl-CoA + Nicotinamide adenine dinucleotide in the cytosol. 3-hydroxyacyl-CoA dehydrogenase (3-oxodecanoyl-CoA) (EC 1.1.1.35), encoded by WP_003498170.1 or QMP28_RS02880 [WP_003502786_1].
- (S)-3-Hydroxydecanoyl-CoA ⇌ Trans-Dec-2-enoyl-CoA + H2O in the cytosol. 3-hydroxyacyl-CoA dehydratase (3-hydroxydecanoyl-CoA) (EC 4.2.1.74), encoded by WP_003497637.1 or WP_003502772.1 or WP_003504631.1 or QMP28_RS22405 [WP_044911157_1].
- Decanoyl-CoA (n-C10:0CoA) + Flavin adenine dinucleotide oxidized ⇌ Trans-Dec-2-enoyl-CoA + Flavin adenine dinucleotide reduced in the cytosol. Acyl-CoA dehydrogenase (decanoyl-CoA) (EC 1.3.99.3), encoded by WP_003501471.1.
- Acetyl-CoA + Dodecanoyl-CoA (n-C12:0CoA) ⇌ 3-Oxotetradecanoyl-CoA + Coenzyme A in the cytosol. Acetyl-CoA C-acyltransferase (dodecanoyl-CoA) (r) (EC 2.3.1.9), encoded by WP_003498172.1.
- 3-Oxotetradecanoyl-CoA + H+ + Nicotinamide adenine dinucleotide - reduced ⇌ (S)-3-Hydroxytetradecanoyl-CoA + Nicotinamide adenine dinucleotide in the cytosol. 3-hydroxyacyl-CoA dehydrogenase (3-oxotetradecanoyl-CoA) (EC 1.1.1.35), encoded by WP_003498170.1 or QMP28_RS02880 [WP_003502786_1].
- (S)-3-Hydroxytetradecanoyl-CoA ⇌ H2O + Trans-Tetradec-2-enoyl-CoA in the cytosol. 3-hydroxyacyl-CoA dehydratase (3-hydroxytetradecanoyl-CoA) (EC 4.2.1.74), encoded by WP_003497637.1 or WP_003502772.1 or WP_003504631.1 or QMP28_RS22405 [WP_044911157_1].
- Flavin adenine dinucleotide oxidized + Tetradecanoyl-CoA (n-C14:0CoA) ⇌ Flavin adenine dinucleotide reduced + Trans-Tetradec-2-enoyl-CoA in the cytosol. Acyl-CoA dehydrogenase (tetradecanoyl-CoA) (EC 1.3.99.3), encoded by WP_003501471.1.
- Tetradecenoyl-CoA (n-C14:1CoA) ⇌ Trans-Tetradec-2-enoyl-CoA in the cytosol. 3-cis-2-trans-enoyl-CoA isomerase (EC 5.3.3.8), encoded by WP_003497637.1 or WP_003502772.1 or WP_003504631.1.
- Acetyl-CoA + Tetradecanoyl-CoA (n-C14:0CoA) ⇌ 3-Oxohexadecanoyl-CoA + Coenzyme A in the cytosol. Acetyl-CoA C-acyltransferase (tetradecanoyl-CoA) (r) (EC 2.3.1.9), encoded by WP_003498172.1.
- 3-Oxohexadecanoyl-CoA + H+ + Nicotinamide adenine dinucleotide - reduced ⇌ (S)-3-Hydroxyhexadecanoyl-CoA + Nicotinamide adenine dinucleotide in the cytosol. 3-hydroxyacyl-CoA dehydrogenase (3-oxohexadecanoyl-CoA) (EC 1.1.1.35), encoded by WP_003498170.1 or QMP28_RS02880 [WP_003502786_1].
- (S)-3-Hydroxyhexadecanoyl-CoA ⇌ H2O + Trans-Hexadec-2-enoyl-CoA in the cytosol. 3-hydroxyacyl-CoA dehydratase (3-hydroxyhexadecanoyl-CoA) (EC 4.2.1.74), encoded by WP_003497637.1 or WP_003502772.1 or WP_003504631.1 or QMP28_RS22405 [WP_044911157_1].
- Flavin adenine dinucleotide oxidized + Palmitoyl-CoA (n-C16:0CoA) ⇌ Flavin adenine dinucleotide reduced + Trans-Hexadec-2-enoyl-CoA in the cytosol. Acyl-CoA dehydrogenase (hexadecanoyl-CoA) (EC 1.3.99.3), encoded by WP_003501471.1.
- Hexadecenoyl-CoA (n-C16:1CoA) ⇌ Trans-Hexadec-2-enoyl-CoA in the cytosol. 3-cis-2-trans-enoyl-CoA isomerase (EC 5.3.3.8), encoded by WP_003497637.1 or WP_003502772.1 or WP_003504631.1.
- 3-Oxooctadecanoyl-CoA + Coenzyme A ⇌ Acetyl-CoA + Palmitoyl-CoA (n-C16:0CoA) in the cytosol. Acetyl-CoA acyltransferase (hexadecanoyl-CoA), (r), encoded by WP_003498172.1.
- Acetyl-CoA + ATP + Bicarbonate → ADP + H+ + Malonyl-CoA + Phosphate in the cytosol. Acetyl-CoA carboxylase (EC 6.4.1.2), encoded by WP_003498420.1 and QMP28_RS22965 [WP_003498427_1] and WP_003498429.1.
- Acyl carrier protein + Malonyl-CoA ⇌ Coenzyme A + Malonyl-[acyl-carrier protein] in the cytosol. Malonyl-CoA-ACP transacylase (EC 2.3.1.86), encoded by WP_003498432.1 and acpP [WP_003499721_1].
- Acetyl-ACP + H+ + Malonyl-[acyl-carrier protein] → Acyl carrier protein + Acetoacetyl-ACP + CO2 in the cytosol. Beta-ketoacyl-ACP synthase (EC 2.3.1.86), encoded by fabF [WP_003498430_1] or QMP28_RS23005 [WP_003498436_1] or WP_003499780.1.
- Acyl carrier protein + Acetyl-CoA ⇌ Acetyl-ACP + Coenzyme A in the cytosol. Acetyl-CoA ACP transacylase (EC 2.3.1.86), encoded by QMP28_RS23005 [WP_003498436_1] or WP_003499780.1 or (acpP [WP_003498434_1] and WP_003499780.1) or (QMP28_RS23005 [WP_003498436_1] and acpP [WP_003499721_1]).
- Acetyl-CoA + H+ + Malonyl-[acyl-carrier protein] → Acetoacetyl-ACP + CO2 + Coenzyme A in the cytosol. Beta-ketoacyl-ACP synthase (2) (EC 2.3.1.180), encoded by QMP28_RS23005 [WP_003498436_1] or WP_003499780.1.
- H+ + Malonyl-[acyl-carrier protein] → Acetyl-ACP + CO2 in the cytosol. Malonyl-ACP decarboxylase (EC 4.1.1.87), encoded by fabF [WP_003498430_1] or QMP28_RS23005 [WP_003498436_1] or WP_003499780.1.
- Dodecanoyl-CoA (n-C12:0CoA) + Flavin adenine dinucleotide oxidized → Trans-Dodec-2-enoyl-CoA + Flavin adenine dinucleotide reduced in the cytosol. Acyl-CoA dehydrogenase (dodecanoyl-CoA) (EC 1.3.99.3), encoded by WP_003501471.1.
- (S)-3-Hydroxydodecanoyl-CoA ⇌ Trans-Dodec-2-enoyl-CoA + H2O in the cytosol. 3-hydroxyacyl-CoA dehydratase (3-hydroxydodecanoyl-CoA) (EC 4.2.1.74), encoded by WP_003497637.1 or WP_003502772.1 or WP_003504631.1.
- Flavin adenine dinucleotide oxidized + Stearoyl-CoA (n-C18:0CoA) ⇌ Flavin adenine dinucleotide reduced + Trans-Octadec-2-enoyl-CoA in the cytosol. Acyl-CoA dehydrogenase (octadecanoyl-CoA), encoded by WP_003501471.1.
- Octadecenoyl-CoA (n-C18:1CoA) ⇌ Trans-Octadec-2-enoyl-CoA in the cytosol. 3-cis-2-trans-enoyl-CoA isomerase (EC 5.3.3.8), encoded by WP_003497637.1 or WP_003502772.1 or WP_003504631.1.
- (S)-3-Hydroxyoctadecanoyl-CoA ⇌ H2O + Trans-Octadec-2-enoyl-CoA in the cytosol. 3-hydroxyacyl-CoA dehydratase (3-hydroxyoctadecanoyl-CoA) (EC 4.2.1.134), encoded by WP_003497637.1 or WP_003502772.1 or WP_003504631.1.
- 3-Oxododecanoyl-CoA + H+ + Nicotinamide adenine dinucleotide - reduced ⇌ (S)-3-Hydroxydodecanoyl-CoA + Nicotinamide adenine dinucleotide in the cytosol. 3-hydroxyacyl-CoA dehydrogenase (3-oxododecanoyl-CoA) (EC 1.1.1.35), encoded by WP_003498170.1 or QMP28_RS02880 [WP_003502786_1].
- 3-Oxooctadecanoyl-CoA + H+ + Nicotinamide adenine dinucleotide - reduced ⇌ (S)-3-Hydroxyoctadecanoyl-CoA + Nicotinamide adenine dinucleotide in the cytosol. 3-hydroxyacyl-CoA dehydrogenase (3-oxooctadecanoyl-CoA), peroxisomal (EC 1.1.1.35), encoded by WP_003498170.1 or QMP28_RS02880 [WP_003502786_1].

Genes: WP_003498172.1, WP_003502782.1, WP_003498420.1, QMP28_RS22965, WP_003498429.1, WP_003501471.1, QMP28_RS03935, QMP28_RS23005, WP_003499780.1, acpP, WP_003497637.1, WP_003502772.1, WP_003504631.1, QMP28_RS22405, WP_003498170.1, QMP28_RS02880, fabF, WP_003498432.1

Subsystem: Membrane Lipid Metabolism